Aminosugar metabolism in Subdoligranulum variabile DSM 15176
Subsystem of Subdoligranulum_variabile_DSM_15176_kbase_refined (hzauzqy/Exogenous-Nutrients), a genome-scale metabolic model of Subdoligranulum variabile DSM 15176. It holds 15 reactions and 16 genes.

- N-acetyl-D-glucosamine + ATP -> N-acetyl-D-glucosamine 6-phosphate(2-) + ADP + H+ in the cytosol. N-Acetylglucosamine Kinase (EC 2.7.1.59), no gene assigned.
- N-acetyl-D-glucosamine 6-phosphate(2-) + H2O -> Acetate + D-Glucosamine 6-phosphate in the cytosol. N-Acetylglucosamine-6-Phosphate Deacetylase (EC 3.5.1.25), encoded by Subdoligranulum_variabile_DSM_15176.fna_assembly.RAST.CDS.3082 or Subdoligranulum_variabile_DSM_15176.fna_assembly.RAST.CDS.2625.
- D-Glucosamine 6-phosphate + H2O -> D-Fructose 6-phosphate + Ammonium in the cytosol. Glucosamine-6-Phosphate Deaminase (EC 3.5.99.6), encoded by Subdoligranulum_variabile_DSM_15176.fna_assembly.RAST.CDS.2624 or Subdoligranulum_variabile_DSM_15176.fna_assembly.RAST.CDS.3081.
- D-Fructose 6-phosphate + L-glutamine -> D-Glucosamine 6-phosphate + L-glutamate in the cytosol. Glutamine-Fructose-6-Phosphate Transaminase (EC 2.6.1.16), encoded by Subdoligranulum_variabile_DSM_15176.fna_assembly.RAST.CDS.2117.
- N-Acetyl-D-galactosamine 6-phosphate + H2O -> Acetate + D-galactosamine-6-phosphate in the cytosol. N-acetylgalactosamine-6-phosphate amidohydrolase, encoded by Subdoligranulum_variabile_DSM_15176.fna_assembly.RAST.CDS.3082 or Subdoligranulum_variabile_DSM_15176.fna_assembly.RAST.CDS.2625.
- N-Acetyl-D-glucosamine 1-phosphate + H+ + UTP -> Diphosphate + UDP-N-acetyl-alpha-D-glucosamine(2-) in the cytosol. UDP-N-Acetylglucosamine Diphosphorylase (EC 2.7.7.23), encoded by Subdoligranulum_variabile_DSM_15176.fna_assembly.RAST.CDS.2517 and Subdoligranulum_variabile_DSM_15176.fna_assembly.RAST.CDS.2517.
- UDP-N-acetyl-alpha-D-glucosamine(2-) <-> UDP-N-acetyl-D-mannosamine in the cytosol. UDP-N-acetylglucosamine 2-epimerase (EC 5.1.3.14), encoded by Subdoligranulum_variabile_DSM_15176.fna_assembly.RAST.CDS.478.
- UDP-N-acetyl-D-mannosamine + Undecaprenyl diphospho N-acetyl-glucosamine <-> N-Acetyl-beta-D-mannosaminyl-1,4-N-acetyl-D- glucosaminyldiphosphoundecaprenol + H+ + UDP in the cytosol. beta-1,4-N-acetylmannosaminyltransferase, encoded by Subdoligranulum_variabile_DSM_15176.fna_assembly.RAST.CDS.3118.
- H2O + 2 NAD+ + UDP-N-acetyl-D-mannosamine -> 3 H+ + 2 NADH + UDP-N-acetyl-D-mannosaminouronate in the cytosol. UDP-N-acetyl-D-mannosamine oxidoreductase (EC 1.1.1.336), encoded by Subdoligranulum_variabile_DSM_15176.fna_assembly.RAST.CDS.479.
- H2O + UDP-N-acetyl-alpha-D-glucosamine(2-) <-> N-acetyl-D-mannosamine + H+ + UDP in the cytosol. UDP-N-acetyl-D-glucosamine 2-epimerase (Hydrolysis) (EC 3.2.1.183, 5.1.3.14, 5.1.3.7), encoded by Subdoligranulum_variabile_DSM_15176.fna_assembly.RAST.CDS.478.
- N-acetyl-D-mannosamine + H2O + Phosphoenolpyruvate -> N-acetylneuraminate + phosphate in the cytosol. N-acetylneuraminate synthase, encoded by Subdoligranulum_variabile_DSM_15176.fna_assembly.RAST.CDS.2708.
- UDP-N-acetyl-alpha-D-glucosamine(2-) <-> UDP-N-acetyl-D-galactosamine(2-) in the cytosol. UDP-N-Acetylglucosamine 4-Epimerase (EC 5.1.3.2, 5.1.3.7), no gene assigned.
- (R)-3-Hydroxytetradecanoyl-[acyl-carrier protein] + UDP-N-acetyl-alpha-D-glucosamine(2-) <-> acyl carrier protein + UDP-3-O-(3-hydroxytetradecanoyl)-N-acetylglucosamine in the cytosol. UDP-N-acetylglucosamine acyltransferase (EC 2.3.1.129), encoded by Subdoligranulum_variabile_DSM_15176.fna_assembly.RAST.CDS.2829 or Subdoligranulum_variabile_DSM_15176.fna_assembly.RAST.CDS.2453 or Subdoligranulum_variabile_DSM_15176.fna_assembly.RAST.CDS.2379.
- Phosphoenolpyruvate + UDP-N-acetyl-alpha-D-glucosamine(2-) <-> phosphate + UDP-N-acetyl-3-O-(1-carboxyvinyl)-D-glucosamine in the cytosol. UDP-N-acetylglucosamine 1-carboxyvinyltransferase (EC 2.5.1.7), encoded by Subdoligranulum_variabile_DSM_15176.fna_assembly.RAST.CDS.2092 or Subdoligranulum_variabile_DSM_15176.fna_assembly.RAST.CDS.2189.
- UDP-D-galactose(2-) -> UDP-D-galacto-1,4-furanose in the cytosol. UDPgalactopyranose mutase (EC 5.4.99.9), encoded by Subdoligranulum_variabile_DSM_15176.fna_assembly.RAST.CDS.1420.